One subsystem of AGORA2 Mycoplasma hominis ATCC 23114, a genome-scale metabolic model of Mycoplasma hominis ATCC 23114, version 2.01: 3 reactions and 2 genes.
Reactions are grouped by the subsystem they have in other AGORA2 strains.

reaction | equation | compartment | EC | gene rule | PMID
Argininosuccinate Synthase | L-aspartate + ATP + L-citrulline → AMP + N(omega)-(L-Arginino)succinate + H+ + Diphosphate | cytoplasm | 6.3.4.5 | 347256.5.peg. | -
asparagine synthetase | L-aspartate + ATP + Ammonium → AMP + L-asparagine + H+ + Diphosphate | cytoplasm | 6.3.1.1 | 347256.5.388.peg | -
L Aspartate ammonia ligase ADP forming, irreversible | L-aspartate + ATP + Ammonium → ADP + L-asparagine + H+ + phosphate | cytoplasm | - | - | -

Subsystem: Alanine and aspartate metabolism